Streptomycin biosynthesis in Clostridium perfringens (strain ATCC 13124 / NCTC 8237 / Type A)
Subsystem of Path2Models BMID000000140515, a genome-scale metabolic model of Clostridium perfringens (strain ATCC 13124 / NCTC 8237 / Type A). It holds 7 reactions and 20 genes.
The model assigns no subsystems; reactions are grouped by the KEGG pathway of their KEGG reaction, so a group may be only a fragment of its pathway. Arrows are two-way because the pipeline did not curate directions.

1. ATP:D-glucose 6-phosphotransferase, EC 2.7.1.1, 2.7.1.2
   H(+) + beta-D-glucose 6-phosphate(2-) + ADP <-> ATP + D-glucopyranose  (intracellular)
   Genes: CPF_0076
   KEGG R00299

2. dTDP-6-deoxy-L-talose:NADP+ 4-oxidoreductase, EC 1.1.1.133, 1.1.1.134
   H(+) + dTDP-4-dehydro-6-deoxy-L-mannose(2-) + NADPH <-> NADP(+) + dTDP-6-deoxy-beta-L-mannose  (intracellular)
   Genes: CPF_0481 or CPF_0599 or MetaCyc_GHAW_496_MONOMER or MetaCyc_GHAW_617_MONOMER
   KEGG R02776, R02777

3. dTDP-4-dehydro-6-deoxy-D-glucose 3,5-epimerase, EC 5.1.3.13
   dTDP-4-dehydro-6-deoxy-L-mannose(2-) <-> dTDP-4-dehydro-6-deoxy-alpha-D-glucose  (intracellular)
   Genes: CPF_0480 or CPF_0598 or MetaCyc_GHAW_495_MONOMER or MetaCyc_GHAW_616_MONOMER
   KEGG R06514

4. dTDPglucose 4,6-hydro-lyase, EC 4.2.1.46
   H2O + dTDP-4-dehydro-6-deoxy-alpha-D-glucose <-> dTDP-alpha-D-glucose  (intracellular)
   Genes: CPF_0482 or CPF_0600 or MetaCyc_GHAW_497_MONOMER or MetaCyc_GHAW_618_MONOMER
   KEGG R06513

5. dTTP:alpha-D-glucose-1-phosphate thymidylyltransferase, EC 2.7.7.24, 2.7.7.33
   H(+) + diphosphate(3-) + dTDP-alpha-D-glucose <-> H(+) + dTTP(3-) + alpha-D-glucose 1-phosphate(2-)  (intracellular)
   Genes: CPF_0479 or CPF_0597 or MetaCyc_GHAW_494_MONOMER or MetaCyc_GHAW_615_MONOMER
   KEGG R02328

6. alpha-D-Glucose 1-phosphate 1,6-phosphomutase, EC 5.4.2.2, 5.4.2.5
   beta-D-glucose 6-phosphate(2-) <-> alpha-D-glucose 1-phosphate(2-)  (intracellular)
   Genes: CPF_2127
   KEGG R08639

7. myo-Inositol:NAD+ 2-oxidoreductase, EC 1.1.1.18
   H(+) + NADH(2-) + 2,4,6/3,5-pentahydroxycyclohexanone <-> myo-inositol + NAD(+)  (intracellular)
   Genes: CPF_0085 or CPF_0088
   KEGG R01183

Genes: CPF_0076, CPF_0481, CPF_0599, MetaCyc_GHAW_496_MONOMER, MetaCyc_GHAW_617_MONOMER, CPF_0480, CPF_0598, MetaCyc_GHAW_495_MONOMER, MetaCyc_GHAW_616_MONOMER, CPF_0482, CPF_0600, MetaCyc_GHAW_497_MONOMER, MetaCyc_GHAW_618_MONOMER, CPF_0479, CPF_0597, MetaCyc_GHAW_494_MONOMER, MetaCyc_GHAW_615_MONOMER, CPF_2127, CPF_0085, CPF_0088